NAD metabolism in Streptococcus pneumoniae GA62331
Subsystem of AGORA2 Streptococcus pneumoniae GA62331, a genome-scale metabolic model of Streptococcus pneumoniae GA62331, version 2.01. It holds 11 reactions and 9 genes.

1. NAD Kinase (NADK), EC 2.7.1.23
   ATP + NAD+ → ADP + H+ + NADP+  (cytosol)
   Genes: CN35_RS08665

2. NAD kinase (dTTP) (NADK2), EC 2.7.1.23
   dTTP + NAD+ → dTDP + H+ + NADP+  (cytosol)
   Genes: CN35_RS08665

3. Nicotinate-Nucleotide Diphosphorylase (Carboxylating) (NNDPR), EC 2.4.2.19
   2 H+ + 5-Phospho-alpha-D-ribose 1-diphosphate + quinolinate(2-) → CO2 + Nicotinate D-ribonucleotide + Diphosphate  (cytosol)
   Genes: 1131630.3.2072.peg

4. Nicotinate-Nucleotide Adenylyltransferase (NNATr), EC 2.7.7.1, 2.7.7.18
   ATP + H+ + Nicotinate D-ribonucleotide → Deamino-NAD+ + Diphosphate  (cytosol)
   Genes: 1131630.3.1813_4.peg

5. NAD synthase (nh3) (NADS1), EC 6.3.1.5, 6.3.5.1
   ATP + Deamino-NAD+ + Ammonium → AMP + H+ + NAD+ + Diphosphate  (cytosol)
   Genes: 1131630.3.1427.peg

6. Nicotinate-nucleotide dimethylbenzimidazole phosphoribosyltransferase (NNDMBRT), EC 2.4.2.21
   5,6-Dimethylbenzimidazole + Nicotinate D-ribonucleotide → N1-(5-Phospho-alpha-D-ribosyl)-5,6-dimethylbenzimidazole + H+ + Nicotinate  (cytosol)

7. NAPRTase (NAPRT), EC 2.4.2.11
   H+ + Nicotinate + 5-Phospho-alpha-D-ribose 1-diphosphate → Nicotinate D-ribonucleotide + Diphosphate  (cytosol)
   Genes: CN35_RS10045

8. nucleotide phosphatase (NP1_r), EC 2.4.2.1
   H+ + Nicotinate + alpha-D-Ribose 1-phosphate ⇌ Nicotinate D-ribonucleoside + phosphate  (cytosol)
   Genes: CN35_RS07455 or CN35_RS07475

9. NADH peroxidase (NPR)
   Hydrogen peroxide + H+ + NADH → 2 H2O + NAD+  (cytosol)
   Genes: CN35_RS10215

10. Purine-Nucleoside Phosphorylase (PNP), EC 2.4.2.-, 2.4.2.1
   phosphate + N-Ribosylnicotinamide ⇌ H+ + Nicotinamide + alpha-D-Ribose 1-phosphate  (cytosol)
   Genes: (CN35_RS07455 or CN35_RS07475) or CN35_RS07455

11. nicotinamidase (NNAM), EC 3.5.1.19
   H2O + Nicotinamide → Nicotinate + Ammonium  (cytosol)
   Genes: CN35_RS11060

Genes: CN35_RS08665, 1131630.3.1427.peg, CN35_RS10045, CN35_RS11060, 1131630.3.1813_4.peg, 1131630.3.2072.peg, CN35_RS07455, CN35_RS07475, CN35_RS10215